A KEGG organism pathway
Organism: Bacillus velezensis FZB42 (Prokaryotes > Bacteria > Bacilli > Bacillus) (part 1 of 2)
Projected from a reference pathway through KEGG orthologs, so not all of it need apply to this organism.

[Reaction sequence 1]
1. beta-D-Glucose 6-phosphate <=> D-Glucono-1,5-lactone 6-phosphate. beta-D-Glucose 6-phosphate + NADP+ <=> D-Glucono-1,5-lactone 6-phosphate + NADPH + H+ (R02736, EC 1.1.1.363, 1.1.1.49). Catalysed by glucose-6-phosphate 1-dehydrogenase: RBAM_022160. Alternatively: beta-D-Glucose 6-phosphate + NAD+ <=> D-Glucono-1,5-lactone 6-phosphate + NADH + H+ (R10907, EC 1.1.1.363). Catalysed by glucose-6-phosphate 1-dehydrogenase: RBAM_022160.
2. D-Glucono-1,5-lactone 6-phosphate <=> 6-Phospho-D-gluconate. D-Glucono-1,5-lactone 6-phosphate + H2O <=> 6-Phospho-D-gluconate (R02035, EC 3.1.1.31). Catalysed by 6-phosphogluconolactonase: RBAM_012860.
3. 6-Phospho-D-gluconate <=> D-Ribulose 5-phosphate. 6-Phospho-D-gluconate + NADP+ <=> D-Ribulose 5-phosphate + CO2 + NADPH + H+ (R01528, EC 1.1.1.44). Catalysed by 6-phosphogluconate dehydrogenase: gndA (RBAM_022170). Alternatively: 6-Phospho-D-gluconate + NAD+ <=> D-Ribulose 5-phosphate + CO2 + NADH + H+ (R10221, EC 1.1.1.343). Catalysed by 6-phosphogluconate dehydrogenase: gndA.
4. D-Ribulose 5-phosphate <=> D-Xylulose 5-phosphate (R01529, EC 5.1.3.1). Catalysed by ribulose-phosphate 3-epimerase: RBAM_015620.
5. From the product of step 3: D-Ribulose 5-phosphate <=> D-Ribose 5-phosphate. D-Ribose 5-phosphate <=> D-Ribulose 5-phosphate (R01056, EC 5.3.1.6). Catalysed by ribose 5-phosphate isomerase B: rpiB (RBAM_034080).
6. D-Ribose 5-phosphate + D-Xylulose 5-phosphate <=> Sedoheptulose 7-phosphate + D-Glyceraldehyde 3-phosphate. Sedoheptulose 7-phosphate + D-Glyceraldehyde 3-phosphate <=> D-Ribose 5-phosphate + D-Xylulose 5-phosphate (R01641, EC 2.2.1.1). Catalysed by transketolase: tkt (RBAM_017690).
7. Sedoheptulose 7-phosphate + D-Glyceraldehyde 3-phosphate <=> D-Erythrose 4-phosphate + D-Fructose 6-phosphate (R08575, EC 2.2.1.2). Catalysed by transaldolase: fsa (RBAM_034270).
8. D-Erythrose 4-phosphate + D-Xylulose 5-phosphate <=> D-Fructose 6-phosphate + D-Glyceraldehyde 3-phosphate. D-Fructose 6-phosphate + D-Glyceraldehyde 3-phosphate <=> D-Erythrose 4-phosphate + D-Xylulose 5-phosphate (R01067, EC 2.2.1.1). Catalysed by transketolase: tkt.
9. D-Fructose 6-phosphate <=> alpha-D-Glucose 6-phosphate. alpha-D-Glucose 6-phosphate <=> D-Fructose 6-phosphate (R13199, EC 5.3.1.9). Catalysed by glucose-6-phosphate isomerase: RBAM_028430.
10. alpha-D-Glucose 6-phosphate <=> beta-D-Glucose 6-phosphate (R02739, EC 5.3.1.9). Catalysed by glucose-6-phosphate isomerase: RBAM_028430.

[Reaction sequence 2]
1. D-Galacturonate <=> D-Tagaturonate (R01983, EC 5.3.1.12). Catalysed by glucuronate isomerase: uxaC (RBAM_012380).
2. D-Tagaturonate <=> D-Altronate. D-Altronate + NAD+ <=> D-Tagaturonate + NADH + H+ (R02555, EC 1.1.1.58). Catalysed by tagaturonate reductase: RBAM_012410.
3. D-Altronate <=> 2-Dehydro-3-deoxy-D-gluconate. D-Altronate <=> 2-Dehydro-3-deoxy-D-gluconate + H2O (R01540, EC 4.2.1.7). Catalysed by altronate hydrolase: RBAM_012420.
4. 2-Dehydro-3-deoxy-D-gluconate <=> 2-Dehydro-3-deoxy-6-phospho-D-gluconate. ATP + 2-Dehydro-3-deoxy-D-gluconate <=> ADP + 2-Dehydro-3-deoxy-6-phospho-D-gluconate (R01541, EC 2.7.1.45). Catalysed by 2-dehydro-3-deoxygluconokinase: RBAM_017950.
5. 2-Dehydro-3-deoxy-6-phospho-D-gluconate <=> Pyruvate + D-Glyceraldehyde 3-phosphate. 2-Dehydro-3-deoxy-6-phospho-D-gluconate <=> D-Glyceraldehyde 3-phosphate + Pyruvate (R05605, EC 4.1.2.14). Catalysed by 2-dehydro-3-deoxyphosphogluconate aldolase / (4S)-4-hydroxy-2-oxoglutarate aldolase: eda (RBAM_017970).

[Reaction sequence 3 (genes listed for only part of it)]
1. Oxaloacetate + Propanoyl-CoA <=> 2-Methylcitrate. 2-Methylcitrate + CoA <=> Propanoyl-CoA + Oxaloacetate + H2O (R00931, EC 2.3.3.5). Catalysed by 2-methylcitrate synthase: citZ (RBAM_026180).
2. 2-Methylcitrate <=> 2-Methyl-trans-aconitate. Reaction R11263. No gene is listed for this step.
3. 2-Methyl-trans-aconitate <=> (Z)-But-2-ene-1,2,3-tricarboxylate. Reaction R11264. No gene is listed for this step.
- Alternative to steps 2-3: 2-Methylcitrate <=> (Z)-But-2-ene-1,2,3-tricarboxylate. 2-Methylcitrate <=> (Z)-But-2-ene-1,2,3-tricarboxylate + H2O (R04424, EC 4.2.1.79). Catalysed by 2-methylcitrate dehydratase: RBAM_022410.
4. (Z)-But-2-ene-1,2,3-tricarboxylate <=> (2S,3R)-3-Hydroxybutane-1,2,3-tricarboxylate. (2S,3R)-3-Hydroxybutane-1,2,3-tricarboxylate <=> (Z)-But-2-ene-1,2,3-tricarboxylate + H2O (R04425, EC 4.2.1.99). Catalysed by aconitate hydratase A / 2-methylisocitrate dehydratase: acnA (RBAM_017800).
5. (2S,3R)-3-Hydroxybutane-1,2,3-tricarboxylate <=> Succinate. (2S,3R)-3-Hydroxybutane-1,2,3-tricarboxylate <=> Pyruvate + Succinate (R00409, EC 4.1.3.30). Catalysed by methylisocitrate lyase: prpB (RBAM_022400).
6. Succinate <=> Fumarate. Quinone + Succinate <=> Hydroquinone + Fumarate (R02164, EC 1.3.5.1). Catalysed by succinate dehydrogenase flavoprotein subunit: sdhA (RBAM_025510); succinate dehydrogenase iron-sulfur subunit: sdhB (RBAM_025500); succinate dehydrogenase cytochrome b subunit: sdhC (RBAM_025520).
7. Fumarate <=> (S)-Malate. (S)-Malate <=> Fumarate + H2O (R01082, EC 4.2.1.2). Catalysed by fumarate hydratase, class II: fumC (RBAM_030160).
8. (S)-Malate <=> Oxaloacetate. (S)-Malate + NAD+ <=> Oxaloacetate + NADH + H+ (R00342, EC 1.1.1.37). Catalysed by malate dehydrogenase: mdh (RBAM_026160).

[Reaction sequence 4]
1. D-Ribulose 5-phosphate + Formaldehyde <=> D-arabino-Hex-3-ulose 6-phosphate (R05338, EC 4.1.2.43). Catalysed by 3-hexulose-6-phosphate synthase: hxlA (RBAM_003630).
2. D-arabino-Hex-3-ulose 6-phosphate <=> D-Fructose 6-phosphate (R05339, EC 5.3.1.27). Catalysed by 6-phospho-3-hexuloisomerase: hxlB (RBAM_003620).
3. D-Fructose 6-phosphate <=> D-Fructose 1,6-bisphosphate. ATP + D-Fructose 6-phosphate <=> ADP + D-Fructose 1,6-bisphosphate (R00756, EC 2.7.1.11). Catalysed by 6-phosphofructokinase 1: RBAM_026240.
4. D-Fructose 1,6-bisphosphate <=> D-Glyceraldehyde 3-phosphate. D-Fructose 1,6-bisphosphate <=> Glycerone phosphate + D-Glyceraldehyde 3-phosphate (R01068, EC 4.1.2.13). Catalysed by fructose-bisphosphate aldolase, class II: RBAM_034280.

[Reaction sequence 5]
1. Sulfate <=> Adenylyl sulfate. ATP + Sulfate <=> Diphosphate + Adenylyl sulfate (R00529, EC 2.7.7.4). Catalysed by sulfate adenylyltransferase: sat (RBAM_015420).
2. Adenylyl sulfate <=> 3'-Phosphoadenylyl sulfate. ATP + Adenylyl sulfate <=> ADP + 3'-Phosphoadenylyl sulfate (R00509, EC 2.7.1.25). Catalysed by adenylylsulfate kinase: cysC (RBAM_015430).
3. 3'-Phosphoadenylyl sulfate <=> Sulfite. Thioredoxin + 3'-Phosphoadenylyl sulfate <=> Thioredoxin disulfide + Sulfite + Adenosine 3',5'-bisphosphate (R02021, EC 1.8.4.8). Catalysed by phosphoadenosine phosphosulfate reductase: RBAM_015400.
4. Sulfite <=> Hydrogen sulfide. Hydrogen sulfide + 3 NADP+ + 3 H2O <=> Sulfite + 3 NADPH + 3 H+ (R00858, EC 1.8.1.2). Catalysed by sulfite reductase (NADPH) flavoprotein alpha-component: RBAM_030610; sulfite reductase (NADPH) hemoprotein beta-component: cysI (RBAM_030600).

[Reaction sequence 6]
1. Nitrate <=> Nitrite. Nitrite + Acceptor + H2O <=> Nitrate + Reduced acceptor (R00798, EC 1.7.99.-). Catalysed by nitrate reductase / nitrite oxidoreductase, alpha subunit: RBAM_034430; nitrate reductase / nitrite oxidoreductase, beta subunit: narH (RBAM_034420); assimilatory nitrate reductase catalytic subunit: RBAM_003520; nitrate reductase gamma subunit: narI (RBAM_034400).
2. Nitrite <=> Ammonia. Ammonia + 3 NAD+ + 2 H2O <=> Nitrite + 3 NADH + 3 H+ (R00787, EC 1.7.1.4). Catalysed by nitrite reductase [NAD(P)H] small subunit: nirD (RBAM_003500); nitrite reductase [NAD(P)H] large subunit: RBAM_003510, RBAM_003530. Alternatively: Ammonia + 3 NADP+ + 2 H2O <=> Nitrite + 3 NADPH + 3 H+ (R00789, EC 1.7.1.4). Catalysed by nitrite reductase [NAD(P)H] small subunit: nirD; nitrite reductase [NAD(P)H] large subunit: RBAM_003510, RBAM_003530.

[Reaction sequence 7]
1. Acetyl-CoA <=> Acetyl phosphate. Acetyl-CoA + Orthophosphate <=> CoA + Acetyl phosphate (R00230, EC 2.3.1.8). Catalysed by phosphate acetyltransferase: pta (RBAM_034850).
2. Acetyl phosphate <=> Acetate. ATP + Acetate <=> ADP + Acetyl phosphate (R00315, EC 2.7.2.1). Catalysed by acetate kinase: RBAM_026400.

[Reaction sequence 8 (genes listed for only part of it)]
1. CO2 + D-Ribulose 1,5-bisphosphate <=> 3-Phospho-D-glycerate. Reaction R00024. No gene is listed for this step.
2. 3-Phospho-D-glycerate <=> 3-Phospho-D-glyceroyl phosphate. ATP + 3-Phospho-D-glycerate <=> ADP + 3-Phospho-D-glyceroyl phosphate (R01512, EC 2.7.2.3). Catalysed by phosphoglycerate kinase: RBAM_031290.
3. 3-Phospho-D-glyceroyl phosphate <=> D-Glyceraldehyde 3-phosphate. D-Glyceraldehyde 3-phosphate + Orthophosphate + NAD+ <=> 3-Phospho-D-glyceroyl phosphate + NADH + H+ (R01061, EC 1.2.1.12, 1.2.1.59). Catalysed by glyceraldehyde 3-phosphate dehydrogenase (phosphorylating): gap (RBAM_031300); glyceraldehyde-3-phosphate dehydrogenase (NAD(P)+) (phosphorylating): RBAM_026060. Alternatively: D-Glyceraldehyde 3-phosphate + Orthophosphate + NADP+ <=> 3-Phospho-D-glyceroyl phosphate + NADPH + H+ (R01063, EC 1.2.1.59). Catalysed by glyceraldehyde-3-phosphate dehydrogenase (NAD(P)+) (phosphorylating): RBAM_026060.
4. D-Glyceraldehyde 3-phosphate <=> Glycerone phosphate (R01015, EC 5.3.1.1). Catalysed by triosephosphate isomerase (TIM): RBAM_031280.
5. D-Glyceraldehyde 3-phosphate + Glycerone phosphate <=> D-Fructose 1,6-bisphosphate. Reaction R01068 (RBAM_034280), as in step 4 of reaction sequence 4.
6. D-Fructose 1,6-bisphosphate <=> D-Fructose 6-phosphate. D-Fructose 1,6-bisphosphate + H2O <=> D-Fructose 6-phosphate + Orthophosphate (R00762, EC 3.1.3.11). Catalysed by fructose-1,6-bisphosphatase II: glpX (RBAM_034250); fructose-1,6-bisphosphatase III: RBAM_037000.
7. D-Fructose 6-phosphate + D-Glyceraldehyde 3-phosphate <=> D-Erythrose 4-phosphate + D-Xylulose 5-phosphate. Reaction R01067 (tkt), as in step 8 of reaction sequence 1.
8. D-Erythrose 4-phosphate + Glycerone phosphate <=> Sedoheptulose 1,7-bisphosphate. Sedoheptulose 1,7-bisphosphate <=> Glycerone phosphate + D-Erythrose 4-phosphate (R01829, EC 4.1.2.13). Catalysed by fructose-bisphosphate aldolase, class II: RBAM_034280.
9. From the product of step 7: D-Erythrose 4-phosphate + D-Fructose 6-phosphate <=> Sedoheptulose 7-phosphate + D-Glyceraldehyde 3-phosphate. Reaction R08575 (fsa), as in step 7 of reaction sequence 1.
10. From the product of step 8: Sedoheptulose 1,7-bisphosphate <=> Sedoheptulose 7-phosphate. Reaction R01845. No gene is listed for this step.
11. Sedoheptulose 7-phosphate + D-Glyceraldehyde 3-phosphate <=> D-Ribose 5-phosphate + D-Xylulose 5-phosphate. Reaction R01641 (tkt), as in step 6 of reaction sequence 1.
12. D-Ribose 5-phosphate <=> D-Ribulose 5-phosphate. Reaction R01056 (rpiB), as in step 5 of reaction sequence 1.
13. From the product of step 11: D-Xylulose 5-phosphate <=> D-Ribulose 5-phosphate. Reaction R01529 (RBAM_015620), as in step 4 of reaction sequence 1.
14. D-Ribulose 5-phosphate <=> D-Ribulose 1,5-bisphosphate. Reaction R01523. No gene is listed for this step.

[Reaction sequence 9 (genes listed for only part of it)]
1. Acetyl-CoA <=> Pyruvate. Reaction R01196 or R10866. No gene is listed for this step.
2. Pyruvate <=> Phosphoenolpyruvate. Reaction R00199 or R00206. No gene is listed for this step.
3. Phosphoenolpyruvate <=> Oxaloacetate. Reaction R00345. No gene is listed for this step.
- Alternative to steps 2-3: Pyruvate <=> Oxaloacetate. ATP + Pyruvate + HCO3- <=> ADP + Orthophosphate + Oxaloacetate (R00344, EC 6.4.1.1). Catalysed by pyruvate carboxylase: pyc (RBAM_014720).
4. Oxaloacetate <=> (S)-Malate. Reaction R00342 (mdh), as in step 8 of reaction sequence 3.
5. (S)-Malate <=> Fumarate. Reaction R01082 (fumC), as in step 7 of reaction sequence 3.
6. Fumarate <=> Succinate. Reaction R02164 (sdhA, sdhB, sdhC), as in step 6 of reaction sequence 3.
7. Succinate <=> Succinyl-CoA. ATP + Succinate + CoA <=> ADP + Orthophosphate + Succinyl-CoA (R00405, EC 6.2.1.5). Catalysed by succinyl-CoA synthetase alpha subunit: sucD (RBAM_015930); succinyl-CoA synthetase beta subunit: sucC (RBAM_015920).
8. Succinyl-CoA <=> 2-Oxoglutarate. Reaction R01197. No gene is listed for this step.
9. 2-Oxoglutarate <=> Isocitrate. Isocitrate + NADP+ <=> 2-Oxoglutarate + CO2 + NADPH + H+ (R00267, EC 1.1.1.42). Catalysed by isocitrate dehydrogenase: RBAM_026170.
10. Isocitrate <=> cis-Aconitate. Isocitrate <=> cis-Aconitate + H2O (R01900, EC 4.2.1.3). Catalysed by aconitate hydratase A / 2-methylisocitrate dehydratase: acnA.
11. cis-Aconitate <=> Citrate. Citrate <=> cis-Aconitate + H2O (R01325, EC 4.2.1.3). Catalysed by aconitate hydratase A / 2-methylisocitrate dehydratase: acnA.
12. Citrate <=> (3S)-Citryl-CoA. Reaction R01322. No gene is listed for this step.
13. (3S)-Citryl-CoA <=> Oxaloacetate + Acetyl-CoA. Reaction R00354. No gene is listed for this step.

[Further reactions]
- Acetyl-CoA <=> Malonyl-CoA. ATP + Acetyl-CoA + HCO3- <=> ADP + Orthophosphate + Malonyl-CoA (R00742, EC 6.4.1.2). Catalysed by acetyl-CoA carboxylase, biotin carboxylase subunit: RBAM_018370, accC (RBAM_022670); acetyl-CoA carboxylase carboxyl transferase subunit alpha: accA (RBAM_026250); acetyl-CoA carboxylase carboxyl transferase subunit beta: accD (RBAM_026260); acetyl-CoA carboxylase biotin carboxyl carrier protein: RBAM_018360, accB (RBAM_022680).
- Propenoyl-CoA <=> Propanoyl-CoA. Propanoyl-CoA + NADP+ <=> Propenoyl-CoA + NADPH + H+ (R00919, EC 1.3.1.-). Catalysed by acrylyl-CoA reductase (NADPH): RBAM_006260.
- Propanoyl-CoA <=> (S)-Methylmalonyl-CoA. ATP + Propanoyl-CoA + HCO3- <=> ADP + Orthophosphate + (S)-Methylmalonyl-CoA (R01859, EC 6.4.1.3). Catalysed by propionyl-CoA carboxylase beta subunit: RBAM_022220.
- (S)-Methylmalonyl-CoA <=> (R)-Methylmalonyl-CoA. (R)-Methylmalonyl-CoA <=> (S)-Methylmalonyl-CoA (R02765, EC 5.1.99.1). Catalysed by methylmalonyl-CoA/ethylmalonyl-CoA epimerase: mce (RBAM_022230).
- Crotonoyl-CoA <=> (S)-3-Hydroxybutanoyl-CoA. (S)-3-Hydroxybutanoyl-CoA <=> Crotonoyl-CoA + H2O (R03026, EC 4.2.1.17). Catalysed by enoyl-CoA hydratase: RBAM_025600.
- (S)-3-Hydroxybutanoyl-CoA <=> Acetoacetyl-CoA. (S)-3-Hydroxybutanoyl-CoA + NAD+ <=> Acetoacetyl-CoA + NADH + H+ (R01975, EC 1.1.1.35). Catalysed by 3-hydroxyacyl-CoA dehydrogenase: RBAM_029920.
- Acetoacetyl-CoA <=> Acetyl-CoA. 2 Acetyl-CoA <=> CoA + Acetoacetyl-CoA (R00238, EC 2.3.1.16, 2.3.1.9). Catalysed by acetyl-CoA C-acetyltransferase: RBAM_010530, RBAM_022450; acetyl-CoA acyltransferase: RBAM_029910.
- Catechol <=> 2-Hydroxymuconate semialdehyde. Catechol + Oxygen <=> 2-Hydroxymuconate semialdehyde (R00816, EC 1.13.11.2). Catalysed by catechol 2,3-dioxygenase: RBAM_008430.
- 2-Hydroxymuconate <=> gamma-Oxalocrotonate (R03966, EC 5.3.2.6). Catalysed by 4-oxalocrotonate tautomerase: RBAM_034670.
- 4-Methylcatechol <=> 2-Hydroxy-5-methyl-cis,cis-muconic semialdehyde. 4-Methylcatechol + Oxygen <=> 2-Hydroxy-5-methyl-cis,cis-muconic semialdehyde (R05295, EC 1.13.11.2). Catalysed by catechol 2,3-dioxygenase: RBAM_008430.
- 2-Hydroxy-5-methyl-cis,cis-muconate <=> 2-Oxo-5-methyl-cis-muconate (R05389, EC 5.3.2.6). Catalysed by 4-oxalocrotonate tautomerase: RBAM_034670.
- (2S)-Ethylmalonyl-CoA <=> (2R)-Ethylmalonyl-CoA (R09979, EC 5.1.99.1). Catalysed by methylmalonyl-CoA/ethylmalonyl-CoA epimerase: mce.
- Oxaloacetate + Acetyl-CoA <=> Citrate. Citrate + CoA <=> Acetyl-CoA + H2O + Oxaloacetate (R00351, EC 2.3.3.1, 2.3.3.5). Catalysed by citrate synthase: RBAM_009700, mmgD (RBAM_022420); 2-methylcitrate synthase: citZ.
- Isocitrate <=> Oxalosuccinate. Isocitrate + NADP+ <=> Oxalosuccinate + NADPH + H+ (R01899, EC 1.1.1.42). Catalysed by isocitrate dehydrogenase: RBAM_026170.
- Oxalosuccinate <=> 2-Oxoglutarate. Oxalosuccinate <=> 2-Oxoglutarate + CO2 (R00268, EC 1.1.1.42). Catalysed by isocitrate dehydrogenase: RBAM_026170.
- 2-Oxoglutarate <=> L-Glutamate. L-Glutamate + NADP+ + H2O <=> 2-Oxoglutarate + Ammonia + NADPH + H+ (R00248, EC 1.4.1.13). Catalysed by glutamate synthase (NADPH) large chain: gltB (RBAM_018620); glutamate synthase (NADPH) small chain: gltD (RBAM_018610).
- 5-Aminopentanoate <=> 5-Oxopentanoate. 5-Aminopentanoate + 2-Oxoglutarate <=> 5-Oxopentanoate + L-Glutamate (R02274, EC 2.6.1.48). Catalysed by 4-aminobutyrate aminotransferase / (S)-3-amino-2-methylpropionate transaminase / 5-aminovalerate transaminase: gabT (RBAM_004150).
- 5-Oxopentanoate <=> Glutarate. 5-Oxopentanoate + NAD+ + H2O <=> Glutarate + NADH + H+ (R02401, EC 1.2.1.20). Catalysed by succinate-semialdehyde dehydrogenase / glutarate-semialdehyde dehydrogenase: RBAM_004160.
- L-Lysine <=> D-Lysine (R00460, EC 5.1.1.10). Catalysed by amino-acid racemase: RBAM_005490.
- Glycine <=> L-Serine. 5,10-Methylenetetrahydrofolate + Glycine + H2O <=> Tetrahydrofolate + L-Serine (R00945, EC 2.1.2.1). Catalysed by glycine hydroxymethyltransferase: glyA (RBAM_034060).
- Hydroxypyruvate <=> D-Glycerate. D-Glycerate + NAD+ <=> Hydroxypyruvate + NADH + H+ (R01388, EC 1.1.1.81). Catalysed by glyoxylate/hydroxypyruvate/2-ketogluconate reductase: RBAM_031930.
- D-Glycerate <=> 2-Phospho-D-glycerate. D-Glycerate + ATP <=> 2-Phospho-D-glycerate + ADP (R08572, EC 2.7.1.165). Catalysed by glycerate 2-kinase: RBAM_000170.
- 2-Phospho-D-glycerate <=> Phosphoenolpyruvate. 2-Phospho-D-glycerate <=> Phosphoenolpyruvate + H2O (R00658, EC 4.2.1.11). Catalysed by enolase 1/2/3: eno (RBAM_031260).
- (3S)-3-Hydroxyadipyl-CoA <=> 3-Oxoadipyl-CoA. (3S)-3-Hydroxyadipyl-CoA + NAD+ <=> 3-Oxoadipyl-CoA + NADH + H+ (R06941, EC 1.1.1.157). Catalysed by 3-hydroxybutyryl-CoA dehydrogenase: RBAM_022440.
- 3-Oxoadipyl-CoA <=> Succinyl-CoA. Succinyl-CoA + Acetyl-CoA <=> CoA + 3-Oxoadipyl-CoA (R00829, EC 2.3.1.16). Catalysed by acetyl-CoA acyltransferase: RBAM_029910.
- Acetate <=> Acetyl-CoA. ATP + Acetate + CoA <=> AMP + Diphosphate + Acetyl-CoA (R00235, EC 6.2.1.1). Catalysed by acetyl-CoA synthetase: RBAM_026490, acsA (RBAM_026800).
- 10-Formyltetrahydrofolate <=> 5,10-Methenyltetrahydrofolate. 5,10-Methenyltetrahydrofolate + H2O <=> 10-Formyltetrahydrofolate + H+ (R01655, EC 3.5.4.9). Catalysed by methylenetetrahydrofolate dehydrogenase (NADP+) / methenyltetrahydrofolate cyclohydrolase: folD (RBAM_022640).
- 5,10-Methenyltetrahydrofolate <=> 5,10-Methylenetetrahydrofolate. 5,10-Methylenetetrahydrofolate + NADP+ <=> 5,10-Methenyltetrahydrofolate + NADPH (R01220, EC 1.5.1.5). Catalysed by methylenetetrahydrofolate dehydrogenase (NADP+) / methenyltetrahydrofolate cyclohydrolase: folD.
- 5,10-Methylenetetrahydrofolate <=> 5-Methyltetrahydrofolate. 5-Methyltetrahydrofolate + NAD+ <=> 5,10-Methylenetetrahydrofolate + NADH + H+ (R07168, EC 1.5.1.54). Catalysed by methionine synthase / methylenetetrahydrofolate reductase (NADH): RBAM_011020.
- (2R)-3-Sulfolactate <=> 3-Sulfopyruvate. (2R)-3-Sulfolactate + NAD+ <=> 3-Sulfopyruvate + NADH + H+ (R07136, EC 1.1.1.37). Catalysed by malate dehydrogenase: mdh.
- L-Aspartate <=> 4-Phospho-L-aspartate. ATP + L-Aspartate <=> ADP + 4-Phospho-L-aspartate (R00480, EC 2.7.2.4). Catalysed by aspartate kinase: RBAM_004040, dapG (RBAM_016600), RBAM_025540.
- 4-Phospho-L-aspartate <=> L-Aspartate 4-semialdehyde. L-Aspartate 4-semialdehyde + Orthophosphate + NADP+ <=> 4-Phospho-L-aspartate + NADPH + H+ (R02291, EC 1.2.1.11). Catalysed by aspartate-semialdehyde dehydrogenase: asd (RBAM_016590).
- L-Ribulose 5-phosphate <=> D-Xylulose 5-phosphate (R05850, EC 5.1.3.4). Catalysed by L-ribulose-5-phosphate 4-epimerase: araD (RBAM_025840).
- 3-Oxopropanoate <=> Acetyl-CoA. 3-Oxopropanoate + CoA + NAD+ <=> Acetyl-CoA + CO2 + NADH + H+ (R00705, EC 1.2.1.18, 1.2.1.27). Catalysed by malonate-semialdehyde dehydrogenase (acetylating) / methylmalonate-semialdehyde dehydrogenase: RBAM_036780.
- 3-Oxopropanoate <=> Acetyl-CoA. 3-Oxopropanoate + CoA + NADP+ <=> Acetyl-CoA + CO2 + NADPH + H+ (R00706, EC 1.2.1.18). Catalysed by malonate-semialdehyde dehydrogenase (acetylating) / methylmalonate-semialdehyde dehydrogenase: RBAM_036780.
- Oxaloacetate <=> Phosphoenolpyruvate. ATP + Oxaloacetate <=> ADP + Phosphoenolpyruvate + CO2 (R00341, EC 4.1.1.49). Catalysed by phosphoenolpyruvate carboxykinase (ATP): pckA (RBAM_027580).
- Nitrate <=> Nitrite. Nitrate + Hydroquinone <=> Nitrite + Quinone + H2O (R09497, EC 1.7.5.1). Catalysed by nitrate reductase / nitrite oxidoreductase, alpha subunit: RBAM_034430; nitrate reductase / nitrite oxidoreductase, beta subunit: narH; nitrate reductase gamma subunit: narI.
- Acetaldehyde <=> Acetate. Acetaldehyde + NAD+ + H2O <=> Acetate + NADH + H+ (R00710, EC 1.2.1.3). Catalysed by aldehyde dehydrogenase (NAD+): RBAM_019060, RBAM_026600, RBAM_036890.
- Glycolate <=> Glyoxylate. Glycolate + NADP+ <=> Glyoxylate + NADPH + H+ (R00465, EC 1.1.1.79). Catalysed by glyoxylate/hydroxypyruvate/2-ketogluconate reductase: RBAM_031930.
- Glycolate <=> Glyoxylate. Glycolate + Oxygen <=> Glyoxylate + Hydrogen peroxide (R00475, EC 1.1.3.15). Catalysed by glycolate dehydrogenase FAD-linked subunit: glcD (RBAM_025750); glycolate dehydrogenase iron-sulfur subunit: RBAM_025760.
- Glycolate <=> Glyoxylate. Glycolate + Acceptor <=> Glyoxylate + Reduced acceptor (R00476, EC 1.1.99.14). Catalysed by glycolate dehydrogenase FAD-linked subunit: glcD; glycolate dehydrogenase iron-sulfur subunit: RBAM_025760.
- Pyruvate <=> Phosphoenolpyruvate. ATP + Pyruvate <=> ADP + Phosphoenolpyruvate (R00200, EC 2.7.1.40). Catalysed by pyruvate kinase: pyk (RBAM_026230).
- Pyruvate <=> Acetyl-CoA. Pyruvate + CoA + NAD+ <=> Acetyl-CoA + CO2 + NADH + H+ (R00209, EC 1.2.1.104). Catalysed by pyruvate dehydrogenase E1 component subunit alpha: pdhA (RBAM_014420); pyruvate dehydrogenase E1 component subunit beta: RBAM_014430; dihydrolipoyl dehydrogenase: lpdA (RBAM_008330), lpdA (RBAM_014450), lpdA (RBAM_022340); pyruvate dehydrogenase E2 component (dihydrolipoyllysine-residue acetyltransferase): RBAM_008320, pdhC (RBAM_014440).
- Succinate semialdehyde <=> Succinate. Succinate semialdehyde + NAD+ + H2O <=> Succinate + NADH + H+ (R00713, EC 1.2.1.16). Catalysed by succinate-semialdehyde dehydrogenase / glutarate-semialdehyde dehydrogenase: RBAM_004160.
- Succinate semialdehyde <=> Succinate. Succinate semialdehyde + NADP+ + H2O <=> Succinate + NADPH + H+ (R00714, EC 1.2.1.16, 1.2.1.79). Catalysed by succinate-semialdehyde dehydrogenase / glutarate-semialdehyde dehydrogenase: RBAM_004160.

Name of this pathway: Microbial metabolism in diverse environments - Bacillus velezensis FZB42
KEGG pathway bay01120
Class: Pathway map
